HOT1A3_carveme_annotations_gapfill_model_SEED_model (wosnat/HOT1A3-model): Folate biosynthesis
Organism: an organism or community that the file does not name
7 reactions and 8 genes.
The model file names no subsystems; reactions are grouped by the subsystem or pathway that their identifiers have in BiGG, VMH, KEGG or MetaCyc, so a group may be only a fragment of its pathway.

1. 2 Amino 4 hydroxy 6 erythro 1 2 3 trihydroxypropyl dihydropteridine triphosphate phosphohydrolase alkaline optimum, EC 3.1.3.1
   3 H2O + 7,8-Dihydroneopterin 3'-triphosphate => 3 Phosphate + 3 H+ + Dihydroneopterin  (cytosol_0)
   Genes: ACZ81_RS13675 or ACZ81_RS17380

2. 2 amino 4 hydroxy 6 D erythro 1 2 3 trihydroxypropyl 7 8 dihydropteridine glycolaldehyde lyase, EC 4.1.2.25
   Dihydroneopterin => Glycolaldehyde + 6-hydroxymethyl dihydropterin  (cytosol_0)
   Genes: unknown gene

3. 2 amino 4 hydroxy 6 hydroxymethyl 7 8 dihydropteridine 4 aminobenzoate 2 amino 4 hydroxydihydropteridine 6 methenyltransferase, EC 2.5.1.15
   6-hydroxymethyl dihydropterin + ABEE => H2O + Dihydropteroate  (cytosol_0)
   Genes: unknown gene

4. 7,8-dihydropteroate:L-glutamate ligase (ADP-forming), EC 6.3.2.12, 6.3.2.17
   ATP + L-Glutamate + Dihydropteroate => ADP + Phosphate + H+ + Dihydrofolate  (cytosol_0)
   Genes: ACZ81_RS12280

5. chorismate:L-glutamine aminotransferase, EC 2.6.1.85
   L-Glutamine + Chorismate <=> L-Glutamate + ADC  (cytosol_0)
   Genes: ACZ81_RS10125 or ACZ81_RS01915

6. 4-amino-4-deoxychorismate pyruvate-lyase, EC 4.1.3.38
   ADC => Pyruvate + H+ + ABEE  (cytosol_0)
   Genes: ACZ81_RS08580 or ACZ81_RS00335

7. 2 amino 4 hydroxy 6 hydroxymethyl 7 8 dihydropteridine diphosphate 4 aminobenzoate 2 amino 4 hydroxydihydropteridine 6 methenyltransferase, EC 2.5.1.15
   ABEE + 2-Amino-4-hydroxy-6-hydroxymethyl-7-8-dihydropteridinediphosphate => PPi + H+ + Dihydropteroate  (cytosol_0)
   Genes: ACZ81_RS09385

Genes: ACZ81_RS09385, ACZ81_RS13675, ACZ81_RS17380, ACZ81_RS08580, ACZ81_RS00335, ACZ81_RS10125, ACZ81_RS01915, ACZ81_RS12280